Oxidative Phosphorylation in an organism or community that the file does not name
Subsystem of lane122s000599_bin.1.p (franciscozorrilla/soil_auxo), a genome-scale metabolic model of an organism or community that the file does not name. It holds 8 reactions and 9 genes.
The model file names no subsystems; reactions are grouped by the subsystem or pathway that their identifiers have in BiGG, VMH, KEGG or MetaCyc, so a group may be only a fragment of its pathway.

- D-Glucose [periplasm] + H2O [periplasm] + Ubiquinone-8 [cytosol] => D-Gluconate [periplasm] + H+ [periplasm] + Ubiquinol-8 [cytosol]. Glucose dehydrogenase (ubiquinone-8 as acceptor) (periplasm), encoded by NODE_1_length_29529_cov_2_542136_14. MetaNetX MNXR100177.
- 4 H+ [cytosol] + NADH [cytosol] + Ubiquinone-8 [cytosol] => 3 H+ [periplasm] + NAD+ [cytosol] + Ubiquinol-8 [cytosol]. NADH dehydrogenase (ubiquinone-8 & 3 protons) (periplasm) (EC 1.6.5.3), encoded by NODE_176_length_2319_cov_1_318912_2 or (NODE_176_length_2319_cov_1_318912_2 and NODE_44_length_9734_cov_2_390080_9). MetaNetX MNXR101864.
- 4 H+ [cytosol] + Menaquinone 8 [cytosol] + NADH [cytosol] => 3 H+ [periplasm] + Menaquinol 8 [cytosol] + NAD+ [cytosol]. NADH dehydrogenase (menaquinone-8 & 3 protons) (periplasm) (EC 1.6.5.3), encoded by NODE_176_length_2319_cov_1_318912_2 or (NODE_176_length_2319_cov_1_318912_2 and NODE_44_length_9734_cov_2_390080_9). MetaNetX MNXR101865.
- 2-Demethylmenaquinone 8 [cytosol] + 4 H+ [cytosol] + NADH [cytosol] => 2-Demethylmenaquinol 8 [cytosol] + 3 H+ [periplasm] + NAD+ [cytosol]. NADH dehydrogenase (demethylmenaquinone-8 & 3 protons) (periplasm) (EC 1.6.5.3), encoded by NODE_176_length_2319_cov_1_318912_2 or (NODE_176_length_2319_cov_1_318912_2 and NODE_44_length_9734_cov_2_390080_9). MetaNetX MNXR101866.
- 5 H+ + 3 NADH + Nitrite => 2 H2O + 3 NAD+ + Ammonium in the cytosol. Nitrite Reductase (NADH) (EC 1.7.1.15, 1.7.1.4), encoded by NODE_236_length_1402_cov_0_836226_3 or (NODE_199_length_1942_cov_0_900804_1 and NODE_236_length_1402_cov_0_836226_3). Rhea 24628, 24629; KEGG R00787; MetaNetX MNXR102062.
- ATP + Phosphate => ADP + Diphosphate in the cytosol. Polyphosphate kinase, encoded by NODE_87_length_5594_cov_2_237992_7.
- ATP + Diphosphate => ADP + Inorganic triphosphate in the cytosol. Polyphosphate kinase, encoded by NODE_87_length_5594_cov_2_237992_7.
- H+ + NADPH + Oxidized thioredoxin => NADP+ + Reduced thioredoxin in the cytosol. Thioredoxin reductase (NADPH) (EC 1.6.4.5, 1.8.1.9), encoded by NODE_12_length_16395_cov_2_161539_11 or NODE_249_length_1019_cov_0_678344_2 or NODE_79_length_6291_cov_2_206469_3 or (NODE_12_length_16395_cov_2_161539_11 and NODE_249_length_1019_cov_0_678344_2) or (NODE_12_length_16395_cov_2_161539_11 and NODE_79_length_6291_cov_2_206469_3). KEGG R02016; MetaNetX MNXR104766.

Genes: NODE_1_length_29529_cov_2_542136_14, NODE_176_length_2319_cov_1_318912_2, NODE_44_length_9734_cov_2_390080_9, NODE_236_length_1402_cov_0_836226_3, NODE_199_length_1942_cov_0_900804_1, NODE_87_length_5594_cov_2_237992_7, NODE_12_length_16395_cov_2_161539_11, NODE_249_length_1019_cov_0_678344_2, NODE_79_length_6291_cov_2_206469_3